One subsystem of ModelinRefCondition_pgp181_c (bgoli/cbmpy-dev), a genome-scale metabolic model of an organism or community that the file does not name: 3 reactions.
The model file names no subsystems; reactions are grouped by the subsystem or pathway that their identifiers have in BiGG, VMH, KEGG or MetaCyc, so a group may be only a fragment of its pathway.

reaction | equation | compartment | EC | gene rule | PMID
phosphoenolpyruvate carboxylase | CO2 + H2O + Phosphoenolpyruvate → H+ + Phosphate + Oxaloacetate | cytosol | 4.1.1.31 | - | -
inorganic diphosphatase | H2O + Diphosphate → H+ + 2 Phosphate | cytosol | 3.6.1.1 | - | -
malic enzyme (NAD) | Nicotinamide adenine dinucleotide phosphate + L-Malate → CO2 + Nicotinamide adenine dinucleotide phosphate - reduced + Pyruvate | cytosol | 1.1.1.38, 1.1.1.39 | - | -

Subsystem: Anaplerotic Reactions